One subsystem of Path2Models BMID000000141387, a genome-scale metabolic model of Bifidobacterium longum subsp. longum (strain BBMN68): 23 reactions and 12 genes.
The model assigns no subsystems; reactions are grouped by the KEGG pathway of their KEGG reaction, so a group may be only a fragment of its pathway. Arrows are two-way because the pipeline did not curate directions.

1. oxalosuccinate carboxy-lyase (2-oxoglutarate-forming), EC 1.1.1.41, 1.1.1.42, 4.1.1.-
   H(+) + oxalatosuccinate(3-) ⇌ CO(2) + 2-oxoglutarate  (intracellular)
   Genes: BBMN68_366
   KEGG R00268

2. Isocitrate:NAD+ oxidoreductase (decarboxylating), EC 1.1.1.286, 1.1.1.41
   NAD(+) + isocitrate(3-) ⇌ NADH(2-) + CO(2) + 2-oxoglutarate  (intracellular)
   Genes: BBMN68_366
   KEGG R00709

3. 2-oxoglutarate:ferredoxin oxidoreductase (decarboxylating), EC 1.2.7.3
   2 H(+) + CO(2) + 2 reduced ferredoxin + succinyl-CoA(5-) ⇌ CoA + 2 oxidized ferredoxin + 2-oxoglutarate  (intracellular)
   Genes: BBMN68_825
   KEGG R01197

4. R00621, EC 1.2.4.2
   2 H(+) + 2-oxoglutarate + Thiamine diphosphate ⇌ CO(2) + 3-Carboxy-1-hydroxypropyl-ThPP  (intracellular)
   Genes: BBMN68_825
   KEGG R00621

5. R03316, EC 1.2.4.2
   [Dihydrolipoyllysine-residue succinyltransferase] S-succinyldihydrolipoyllysine + Thiamine diphosphate ⇌ 3-Carboxy-1-hydroxypropyl-ThPP + Enzyme N6-(lipoyl)lysine  (intracellular)
   Genes: BBMN68_825
   KEGG R03316

6. enzyme N6-(dihydrolipoyl)lysine:NAD+ oxidoreductase, EC 1.8.1.4
   H(+) + NADH(2-) + Enzyme N6-(lipoyl)lysine ⇌ dihydrolipoylprotein + NAD(+)  (intracellular)
   Genes: BBMN68_825
   KEGG R07618

7. succinyl-CoA:enzyme N6-(dihydrolipoyl)lysine S-succinyltransferase, EC 2.3.1.61
   dihydrolipoylprotein + succinyl-CoA(5-) ⇌ CoA + [Dihydrolipoyllysine-residue succinyltransferase] S-succinyldihydrolipoyllysine  (intracellular)
   Genes: BBMN68_825
   KEGG R02570

8. acetyl-CoA:enzyme N6-(dihydrolipoyl)lysine S-acetyltransferase, EC 2.3.1.12
   dihydrolipoylprotein + acetyl-CoA(4-) ⇌ CoA + [Dihydrolipoyllysine-residue acetyltransferase] S-acetyldihydrolipoyllysine  (intracellular)
   Genes: BBMN68_825
   KEGG R02569

9. R03270, EC 1.2.4.1
   H(+) + [Dihydrolipoyllysine-residue acetyltransferase] S-acetyldihydrolipoyllysine + Thiamine diphosphate ⇌ 2-Hydroxyethyl-ThPP + Enzyme N6-(lipoyl)lysine  (intracellular)
   Genes: BBMN68_825
   KEGG R03270

10. pyruvate:thiamin diphosphate acetaldehydetransferase (decarboxylating), EC 1.2.4.1, 2.2.1.6, 4.1.1.1
   H(+) + H(+) + pyruvate + Thiamine diphosphate ⇌ CO(2) + 2-Hydroxyethyl-ThPP  (intracellular)
   Genes: BBMN68_1058 or BBMN68_1059 or BBMN68_825
   KEGG R00014

11. pyruvate:ferredoxin 2-oxidoreductase (CoA-acetylating), EC 1.2.7.-, 1.2.7.1
   H(+) + CO(2) + reduced ferredoxin + acetyl-CoA(4-) ⇌ CoA + oxidized ferredoxin + pyruvate  (intracellular)
   Genes: BBMN68_700 or BBMN68_825
   KEGG R01196

12. ATP:oxaloacetate carboxy-lyase (transphosphorylating;phosphoenolpyruvate-forming), EC 4.1.1.49
   CO(2) + ADP + phosphoenolpyruvate ⇌ ATP + oxaloacetate  (intracellular)
   Genes: BBMN68_1333
   KEGG R00341

13. acetyl-CoA:oxaloacetate C-acetyltransferase (thioester-hydrolysing), EC 2.3.3.1, 2.3.3.3, 4.1.3.7
   H2O + acetyl-CoA(4-) + oxaloacetate ⇌ H(+) + CoA + citrate  (intracellular)
   Genes: BBMN68_1766
   KEGG R00351

14. citrate hydro-lyase (cis-aconitate-forming), EC 4.2.1.3, 4.2.1.4
   H2O + cis-aconitate(3-) ⇌ citrate  (intracellular)
   Genes: BBMN68_286
   KEGG R01325

15. acetyl-CoA:oxaloacetate C-acetyltransferase [(pro-S)-carboxymethyl-forming, ADP-phosphorylating], EC 2.3.3.8, 4.1.3.6
   CoA + citrate + ATP ⇌ acetyl-CoA(4-) + oxaloacetate + ADP + phosphate  (intracellular)
   Genes: BBMN68_1766
   KEGG R00352

16. GTP:oxaloacetate carboxy-lyase (adding GTP;phosphoenolpyruvate-forming), EC 4.1.1.32
   H(+) + oxaloacetate + GTP ⇌ CO(2) + GDP(2-) + phosphoenolpyruvate  (intracellular)
   Genes: BBMN68_1333
   KEGG R00431

17. ITP:oxaloacetate carboxy-lyase (adding ITP; phosphoenolpyruvate-forming), EC 4.1.1.32, 4.1.1.49
   H(+) + CO(2) + phosphoenolpyruvate + IDP ⇌ ITP(3-) + oxaloacetate  (intracellular)
   Genes: BBMN68_1333
   KEGG R00726

18. Succinate:CoA ligase (IDP-forming), EC 6.2.1.4
   H(+) + phosphate + IDP + succinyl-CoA(5-) ⇌ CoA + succinate(2-) + ITP(3-)  (intracellular)
   Genes: BBMN68_422 or BBMN68_423
   KEGG R00727

19. Succinate:CoA ligase (ADP-forming), EC 6.2.1.4, 6.2.1.5
   ADP + phosphate + succinyl-CoA(5-) ⇌ CoA + succinate(2-) + ATP  (intracellular)
   Genes: BBMN68_422 or BBMN68_423
   KEGG R00405

20. Succinate:CoA ligase (GDP-forming), EC 6.2.1.4
   H(+) + CoA + succinate(2-) + GTP ⇌ GDP(2-) + phosphate + succinyl-CoA(5-)  (intracellular)
   Genes: BBMN68_422 or BBMN68_423
   KEGG R00432

21. Succinate:ubiquinone oxidoreductase, EC 1.3.5.1
   succinate(2-) + Ubiquinone ⇌ Ubiquinol + fumarate(2-)  (intracellular)
   Genes: BBMN68_686 or BBMN68_687
   KEGG R02164

22. Isocitrate:NADP+ oxidoreductase, EC 1.1.1.42
   H(+) + oxalatosuccinate(3-) + NADPH ⇌ NADP(+) + isocitrate(3-)  (intracellular)
   Genes: BBMN68_366
   KEGG R01899

23. isocitrate hydro-lyase (cis-aconitate-forming), EC 4.2.1.3
   H2O + cis-aconitate(3-) ⇌ isocitrate(3-)  (intracellular)
   Genes: BBMN68_286
   KEGG R01900

Genes: BBMN68_825, BBMN68_422, BBMN68_423, BBMN68_366, BBMN68_286, BBMN68_1766, BBMN68_1058, BBMN68_1059, BBMN68_700, BBMN68_1333, BBMN68_686, BBMN68_687

Subsystem: Citrate cycle (TCA cycle)